Beta-alanine metabolism in Bacillus mycoides VDM022
Subsystem of AGORA2 Bacillus mycoides VDM022, a genome-scale metabolic model of Bacillus mycoides VDM022, version 2.01. It holds 9 reactions and 23 genes.

1. 3-Hydroxyisobutyryl-Coenzyme A Hydrolase (3HPCOAHYD), EC 3.1.2.4
   3-hydroxypropanoyl-CoA(4-) + Water → 3-hydroxypropionate + Coenzyme A + proton  (cytosol)
   Genes: WP_002168444.1 or IKM_RS15885

2. Aminobutyraldehyde Dehydrogenase (ABUTD), EC 1.2.1.-, 1.2.1.19, 1.2.1.3
   4-Aminobutanal + Water + Nicotinamide adenine dinucleotide → 4-Aminobutanoate + 2 proton + Nicotinamide adenine dinucleotide - reduced  (cytosol)
   Genes: (WP_002085816.1 or WP_002126112.1 or IKM_RS20370 or IKM_RS10335 or IKM_RS09945) or (IKM_RS08780 or IKM_RS15500 or WP_002121729.1 or WP_002168402.1)

3. 4-Aminobutyraldehyde:nad[c]+ oxidoreductase (ABUTR), EC 1.2.1.3
   4-Aminobutanal + Water + Nicotinamide adenine dinucleotide phosphate ⇌ 4-Aminobutanoate + 2 proton + Nicotinamide adenine dinucleotide phosphate - reduced  (cytosol)
   Genes: WP_002126112.1 or IKM_RS20370 or IKM_RS10335 or IKM_RS09945 or WP_002085816.1

4. Aspartate 1-Decarboxylase (ASP1DC), EC 4.1.1.11, 4.1.1.15
   L-aspartate + proton → beta-alanine + Carbon dioxide  (cytosol)
   Genes: 1053247.3.3983.peg

5. B-alanine-pyruvate aminotransferase (APATr), EC 2.6.1.18
   beta-alanine + Pyruvate ⇌ L-alanine + 3-oxopropanoate  (cytosol)
   Genes: WP_002184645.1 or WP_002185948.1

6. N-(D-1-carboxyethyl)-beta-alanine:NAD+ oxidoreductase(beta-alanine-forming) (CEBALAOR)
   beta-Alanopine + Water + Nicotinamide adenine dinucleotide ⇌ beta-alanine + proton + Nicotinamide adenine dinucleotide - reduced + Pyruvate  (cytosol)
   Genes: WP_002185953.1 or IKM_RS16330 or IKM_RS24900

7. N-Acetyl-beta-alanine amidohydrolase (NABALAAH)
   Water + N-Acetyl-beta-alanine ⇌ Acetate + beta-alanine  (cytosol)
   Genes: IKM_RS07495 or WP_002088433.1

8. beta-Alanyl-CoA cmmonia-lyase (BACOAAL)
   beta-Alanyl-CoA ⇌ proton + Ammonium + acryloyl-CoA(4-)  (cytosol)
   Genes: WP_002143374.1 or WP_002185207.1 or IKM_RS09970 or IKM_RS04675

9. Beta-Aminopropion Aldehyde:NAD+ Oxidoreductase (BAMPPALDOX)
   beta-Aminopropion aldehyde + Water + Nicotinamide adenine dinucleotide → beta-alanine + 2 proton + Nicotinamide adenine dinucleotide - reduced  (cytosol)
   Genes: IKM_RS10335 or IKM_RS09945 or WP_002126112.1 or IKM_RS20370 or WP_002085816.1

Genes: WP_002168444.1, IKM_RS15885, WP_002085816.1, WP_002126112.1, IKM_RS20370, IKM_RS10335, IKM_RS09945, IKM_RS08780, IKM_RS15500, WP_002121729.1, WP_002168402.1, WP_002184645.1, WP_002185948.1, 1053247.3.3983.peg, WP_002143374.1, WP_002185207.1, IKM_RS09970, IKM_RS04675, WP_002185953.1, IKM_RS16330, IKM_RS24900, IKM_RS07495, WP_002088433.1